Transport, periplasmatic in Escherichia coli KTE225 (part 1 of 6)
Subsystem of AGORA2 Escherichia coli KTE225, a genome-scale metabolic model of Escherichia coli KTE225, version 2.01. It holds 1153 reactions.

reaction | equation | compartment | EC | gene rule | PMID
1,5-Diaminopentane diffusion extracellular to periplasm | 1,5-Diaminopentane [extracellular space] <-> 1,5-Diaminopentane [periplasm] | several | - | - | -
Lysine/Cadaverine antiporter, periplasmatic | 1,5-Diaminopentane [cytosol] + H+ [periplasm] + L-lysine [periplasm] <-> 1,5-Diaminopentane [periplasm] + H+ [cytosol] + L-lysine [cytosol] | several | - | - | -
L-lysine reversible transport via proton symport, periplasmatic | H+ [periplasm] + L-lysine [periplasm] <-> H+ [cytosol] + L-lysine [cytosol] | several | - | - | -
L-lysine transport out via proton antiport (cytoplasm to extracellular), periplasmatic | H+ [periplasm] + L-lysine [cytosol] -> H+ [cytosol] + L-lysine [periplasm] | several | - | - | -
L-lysine diffusion extracellular to periplasm | L-lysine [extracellular space] <-> L-lysine [periplasm] | several | - | - | -
1,5-Diaminopentane (cadaverine) export, periplasmatic | 1,5-Diaminopentane [cytosol] -> 1,5-Diaminopentane [periplasm] | several | - | - | -
1-hydroxy S-ibuprofen-glucuronide diffusion extracellular to periplasm | 1-hydroxy S-ibuprofen-glucuronide [extracellular space] <-> 1-hydroxy S-ibuprofen-glucuronide [periplasm] | several | - | - | -
Glucuronate transport in via proton symport (in),1-hydroxy S-ibuprofen-glucuronide, periplasmatic | 1-hydroxy S-ibuprofen-glucuronide [periplasm] + H+ [periplasm] -> 1-hydroxy S-ibuprofen-glucuronide [cytosol] + H+ [cytosol] | several | - | - | -
beta-glucuronidase reaction product export,1-hydroxy S-ibuprofen, periplasmatic | 1-hydroxy S-ibuprofen [cytosol] -> 1-hydroxy S-ibuprofen [periplasm] | several | - | - | -
1-hydroxy S-ibuprofen diffusion extracellular to periplasm | 1-hydroxy S-ibuprofen [extracellular space] <-> 1-hydroxy S-ibuprofen [periplasm] | several | - | - | -
1-OH-midazolam-glucuronide diffusion extracellular to periplasm | 1-OH-midazolam-glucuronide [extracellular space] <-> 1-OH-midazolam-glucuronide [periplasm] | several | - | - | -
Glucuronate transport in via proton symport 1-OH-midazolam-glucuronide, periplasmatic | 1-OH-midazolam-glucuronide [periplasm] + H+ [periplasm] -> 1-OH-midazolam-glucuronide [cytosol] + H+ [cytosol] | several | - | - | -
beta-glucuronidase reaction product export 1-OH-midazolam, periplasmatic | 1-OH-midazolam [cytosol] -> 1-OH-midazolam [periplasm] | several | - | - | -
1-OH-midazolam diffusion extracellular to periplasm | 1-OH-midazolam [extracellular space] <-> 1-OH-midazolam [periplasm] | several | - | - | -
2-Dehydro-3-deoxy-D-gluconate diffusion extracellular to periplasm | 2-Dehydro-3-deoxy-D-gluconate [extracellular space] <-> 2-Dehydro-3-deoxy-D-gluconate [periplasm] | several | - | - | -
2-dehydro-3-deoxy-D-gluconate transport via proton symport, reversible, periplasmatic | 2-Dehydro-3-deoxy-D-gluconate [periplasm] + H+ [periplasm] <-> 2-Dehydro-3-deoxy-D-gluconate [cytosol] + H+ [cytosol] | several | - | - | -
2-Demethylmenaquinone 8 diffusion extracellular to periplasm | 2-Demethylmenaquinone 8 [extracellular space] <-> 2-Demethylmenaquinone 8 [periplasm] | several | - | - | -
2-Demethylmenaquinone 8 uptake via ABC transporter, periplasmatic | 2-Demethylmenaquinone 8 [periplasm] + ATP [cytosol] + H2O [cytosol] -> 2-Demethylmenaquinone 8 [cytosol] + ADP [cytosol] + H+ [cytosol] + phosphate [cytosol] | several | - | - | -
2-hydroxy-atorvastatin-acyl-glucuronide diffusion extracellular to periplasm | 2-hydroxy-atorvastatin-acyl-glucuronide [extracellular space] <-> 2-hydroxy-atorvastatin-acyl-glucuronide [periplasm] | several | - | - | -
Glucuronate transport in via proton symport 2-hydroxy-atorvastatin-acyl-glucuronide, periplasmatic | 2-hydroxy-atorvastatin-acyl-glucuronide [periplasm] + H+ [periplasm] -> 2-hydroxy-atorvastatin-acyl-glucuronide [cytosol] + H+ [cytosol] | several | - | - | -
beta-glucuronidase reaction product export 2-hydroxy-atorvastatin-acid / ortho-hydroxy-atorvastatin acid, periplasmatic | 2-hydroxy-atorvastatin-acid / ortho-hydroxy-atorvastatin acid [cytosol] -> 2-hydroxy-atorvastatin-acid / ortho-hydroxy-atorvastatin acid [periplasm] | several | - | - | -
2-hydroxy-atorvastatin-acid / ortho-hydroxy-atorvastatin acid diffusion extracellular to periplasm | 2-hydroxy-atorvastatin-acid / ortho-hydroxy-atorvastatin acid [extracellular space] <-> 2-hydroxy-atorvastatin-acid / ortho-hydroxy-atorvastatin acid [periplasm] | several | - | - | -
2-hydroxy-atorvastatin-lactone-glucuronide diffusion extracellular to periplasm | 2-hydroxy-atorvastatin-lactone-glucuronide [extracellular space] <-> 2-hydroxy-atorvastatin-lactone-glucuronide [periplasm] | several | - | - | -
Glucuronate transport in via proton symport 2-hydroxy-atorvastatin-lactone-glucuronide, periplasmatic | 2-hydroxy-atorvastatin-lactone-glucuronide [periplasm] + H+ [periplasm] -> 2-hydroxy-atorvastatin-lactone-glucuronide [cytosol] + H+ [cytosol] | several | - | - | -
beta-glucuronidase reaction product export 2-hydroxy-atorvastatin-lactone / ortho-hydroxy-atorvastatin lactone, periplasmatic | 2-hydroxy-atorvastatin-lactone / ortho-hydroxy-atorvastatin lactone [cytosol] -> 2-hydroxy-atorvastatin-lactone / ortho-hydroxy-atorvastatin lactone [periplasm] | several | - | - | -
2-hydroxy-atorvastatin-lactone / ortho-hydroxy-atorvastatin lactone diffusion extracellular to periplasm | 2-hydroxy-atorvastatin-lactone / ortho-hydroxy-atorvastatin lactone [extracellular space] <-> 2-hydroxy-atorvastatin-lactone / ortho-hydroxy-atorvastatin lactone [periplasm] | several | - | - | -
2-hydroxy S-ibuprofen-glucuronide diffusion extracellular to periplasm | 2-hydroxy S-ibuprofen-glucuronide [extracellular space] <-> 2-hydroxy S-ibuprofen-glucuronide [periplasm] | several | - | - | -
Glucuronate transport in via proton symport (in),2-hydroxy S-ibuprofen-glucuronide, periplasmatic | 2-hydroxy S-ibuprofen-glucuronide [periplasm] + H+ [periplasm] -> 2-hydroxy S-ibuprofen-glucuronide [cytosol] + H+ [cytosol] | several | - | - | -
beta-glucuronidase reaction product export,2-hydroxy-S-ibuprofen, periplasmatic | 2-hydroxy-S-ibuprofen [cytosol] -> 2-hydroxy-S-ibuprofen [periplasm] | several | - | - | -
2-hydroxy-S-ibuprofen diffusion extracellular to periplasm | 2-hydroxy-S-ibuprofen [extracellular space] <-> 2-hydroxy-S-ibuprofen [periplasm] | several | - | - | -
2-Oxobutanoate diffusion extracellular to periplasm | 2-Oxobutanoate [extracellular space] <-> 2-Oxobutanoate [periplasm] | several | - | - | -
2-Oxobutanoate transport via proton symport, reversible, periplasmatic | 2-Oxobutanoate [periplasm] + H+ [periplasm] <-> 2-Oxobutanoate [cytosol] + H+ [cytosol] | several | - | - | -
2-Hydroxy Carbamazepine Glucuronide diffusion extracellular to periplasm | 2-Hydroxy Carbamazepine Glucuronide [extracellular space] <-> 2-Hydroxy Carbamazepine Glucuronide [periplasm] | several | - | - | -
Glucuronate transport in via proton symport 2-Hydroxy Carbamazepine Glucuronide, periplasmatic | 2-Hydroxy Carbamazepine Glucuronide [periplasm] + H+ [periplasm] -> 2-Hydroxy Carbamazepine Glucuronide [cytosol] + H+ [cytosol] | several | - | - | -
beta-glucuronidase reaction product export 2-Hydroxycarbamazepine, periplasmatic | 2-Hydroxycarbamazepine [cytosol] -> 2-Hydroxycarbamazepine [periplasm] | several | - | - | -
2-Hydroxycarbamazepine diffusion extracellular to periplasm | 2-Hydroxycarbamazepine [extracellular space] <-> 2-Hydroxycarbamazepine [periplasm] | several | - | - | -
2-Hydroxymetronidazole Glucuronide diffusion extracellular to periplasm | 2-Hydroxymetronidazole Glucuronide [extracellular space] <-> 2-Hydroxymetronidazole Glucuronide [periplasm] | several | - | - | -
Glucuronate transport in via proton symport 2-Hydroxymetronidazole Glucuronide, periplasmatic | 2-Hydroxymetronidazole Glucuronide [periplasm] + H+ [periplasm] -> 2-Hydroxymetronidazole Glucuronide [cytosol] + H+ [cytosol] | several | - | - | -
beta-glucuronidase reaction product export 2-Hydroxymetronidazole, periplasmatic | 2-Hydroxymetronidazole [cytosol] -> 2-Hydroxymetronidazole [periplasm] | several | - | - | -
2-Hydroxymetronidazole diffusion extracellular to periplasm | 2-Hydroxymetronidazole [extracellular space] <-> 2-Hydroxymetronidazole [periplasm] | several | - | - | -
(3,4-dihydroxyphenyl)acetate diffusion extracellular to periplasm | (3,4-dihydroxyphenyl)acetate [extracellular space] <-> (3,4-dihydroxyphenyl)acetate [periplasm] | several | - | - | -
(3,4-dihydroxyphenyl)acetate transport in via proton symport reversible, periplasmatic | (3,4-dihydroxyphenyl)acetate [periplasm] + H+ [periplasm] <-> (3,4-dihydroxyphenyl)acetate [cytosol] + H+ [cytosol] | several | - | - | -
L-dopa diffusion extracellular to periplasm | L-dopa [extracellular space] <-> L-dopa [periplasm] | several | - | - | -
L-Dopa/Dopamine antiport, periplasmatic | L-dopa [periplasm] + Dopamine [cytosol] <-> L-dopa [cytosol] + Dopamine [periplasm] | several | - | - | -
Dopamine diffusion extracellular to periplasm | Dopamine [extracellular space] <-> Dopamine [periplasm] | several | - | - | -
3-hydroxy S-ibuprofen-glucuronide diffusion extracellular to periplasm | 3-hydroxy S-ibuprofen-glucuronide [extracellular space] <-> 3-hydroxy S-ibuprofen-glucuronide [periplasm] | several | - | - | -
Glucuronate transport in via proton symport (in),3-hydroxy S-ibuprofen-glucuronide, periplasmatic | 3-hydroxy S-ibuprofen-glucuronide [periplasm] + H+ [periplasm] -> 3-hydroxy S-ibuprofen-glucuronide [cytosol] + H+ [cytosol] | several | - | - | -
beta-glucuronidase reaction product export,3-hydroxy S-ibuprofen, periplasmatic | 3-hydroxy S-ibuprofen [cytosol] -> 3-hydroxy S-ibuprofen [periplasm] | several | - | - | -
3-hydroxy S-ibuprofen diffusion extracellular to periplasm | 3-hydroxy S-ibuprofen [extracellular space] <-> 3-hydroxy S-ibuprofen [periplasm] | several | - | - | -
3-Hydroxyphenylacetate diffusion extracellular to periplasm | 3-Hydroxyphenylacetate [extracellular space] <-> 3-Hydroxyphenylacetate [periplasm] | several | - | - | -
3-Hydroxyphenylacetate transport in via proton symport reversible, periplasmatic | 3-Hydroxyphenylacetate [periplasm] + H+ [periplasm] <-> 3-Hydroxyphenylacetate [cytosol] + H+ [cytosol] | several | - | - | -
beta-glucuronidase reaction product export 3-methoxy-acetaminophen, periplasmatic | 3-methoxy-acetaminophen [cytosol] -> 3-methoxy-acetaminophen [periplasm] | several | - | - | -
3-methoxy-acetaminophen diffusion extracellular to periplasm | 3-methoxy-acetaminophen [extracellular space] <-> 3-methoxy-acetaminophen [periplasm] | several | - | - | -
3-Hydroxy Carbamazepine Glucuronide diffusion extracellular to periplasm | 3-Hydroxy Carbamazepine Glucuronide [extracellular space] <-> 3-Hydroxy Carbamazepine Glucuronide [periplasm] | several | - | - | -
Glucuronate transport in via proton symport 3-Hydroxy Carbamazepine Glucuronide, periplasmatic | 3-Hydroxy Carbamazepine Glucuronide [periplasm] + H+ [periplasm] -> 3-Hydroxy Carbamazepine Glucuronide [cytosol] + H+ [cytosol] | several | - | - | -
beta-glucuronidase reaction product export 3-Hydroxycarbamazepine, periplasmatic | 3-Hydroxycarbamazepine [cytosol] -> 3-Hydroxycarbamazepine [periplasm] | several | - | - | -
3-Hydroxycarbamazepine diffusion extracellular to periplasm | 3-Hydroxycarbamazepine [extracellular space] <-> 3-Hydroxycarbamazepine [periplasm] | several | - | - | -
3-Hydroxydesloratadine Glucuronide diffusion extracellular to periplasm | 3-Hydroxydesloratadine Glucuronide [extracellular space] <-> 3-Hydroxydesloratadine Glucuronide [periplasm] | several | - | - | -
Glucuronate transport in via proton symport 3-Hydroxydesloratadine Glucuronide, periplasmatic | 3-Hydroxydesloratadine Glucuronide [periplasm] + H+ [periplasm] -> 3-Hydroxydesloratadine Glucuronide [cytosol] + H+ [cytosol] | several | - | - | -
beta-glucuronidase reaction product export 3-Hydroxydesloratadine, periplasmatic | 3-Hydroxydesloratadine [cytosol] -> 3-Hydroxydesloratadine [periplasm] | several | - | - | -
3-Hydroxydesloratadine diffusion extracellular to periplasm | 3-Hydroxydesloratadine [extracellular space] <-> 3-Hydroxydesloratadine [periplasm] | several | - | - | -
3-Hydroxy N-Desethylamiodarone Glucuronide (3-Hydroxy_MDEA_Glc) (M15) diffusion extracellular to periplasm | 3-Hydroxy N-Desethylamiodarone Glucuronide (3-Hydroxy_MDEA_Glc) (M15) [extracellular space] <-> 3-Hydroxy N-Desethylamiodarone Glucuronide (3-Hydroxy_MDEA_Glc) (M15) [periplasm] | several | - | - | -
Glucuronate transport in via proton symport 3-Hydroxy N-Desethylamiodarone Glucuronide (3-Hydroxy_MDEA_Glc) (M15), periplasmatic | 3-Hydroxy N-Desethylamiodarone Glucuronide (3-Hydroxy_MDEA_Glc) (M15) [periplasm] + H+ [periplasm] -> 3-Hydroxy N-Desethylamiodarone Glucuronide (3-Hydroxy_MDEA_Glc) (M15) [cytosol] + H+ [cytosol] | several | - | - | -
beta-glucuronidase reaction product export 3-Hydroxy N-Desethylamiodarone (3-Hydroxy_MDEA) (M8), periplasmatic | 3-Hydroxy N-Desethylamiodarone (3-Hydroxy_MDEA) (M8) [cytosol] -> 3-Hydroxy N-Desethylamiodarone (3-Hydroxy_MDEA) (M8) [periplasm] | several | - | - | -
3-Hydroxy N-Desethylamiodarone (3-Hydroxy_MDEA) (M8) diffusion extracellular to periplasm | 3-Hydroxy N-Desethylamiodarone (3-Hydroxy_MDEA) (M8) [extracellular space] <-> 3-Hydroxy N-Desethylamiodarone (3-Hydroxy_MDEA) (M8) [periplasm] | several | - | - | -
3-Hydroxymorphinan O-Glucuronide diffusion extracellular to periplasm | 3-Hydroxymorphinan O-Glucuronide [extracellular space] <-> 3-Hydroxymorphinan O-Glucuronide [periplasm] | several | - | - | -
Glucuronate transport in via proton symport 3-Hydroxymorphinan O-Glucuronide, periplasmatic | 3-Hydroxymorphinan O-Glucuronide [periplasm] + H+ [periplasm] -> 3-Hydroxymorphinan O-Glucuronide [cytosol] + H+ [cytosol] | several | - | - | -
beta-glucuronidase reaction product export 3-Hydroxymorphinan, periplasmatic | 3-Hydroxymorphinan [cytosol] -> 3-Hydroxymorphinan [periplasm] | several | - | - | -
3-Hydroxymorphinan diffusion extracellular to periplasm | 3-Hydroxymorphinan [extracellular space] <-> 3-Hydroxymorphinan [periplasm] | several | - | - | -
4-Aminobutanoate diffusion extracellular to periplasm | 4-Aminobutanoate [extracellular space] <-> 4-Aminobutanoate [periplasm] | several | - | - | -
4-aminobutyrate reversible transport in via proton symport, irreversible, periplasmatic | 4-Aminobutanoate [periplasm] + H+ [periplasm] -> 4-Aminobutanoate [cytosol] + H+ [cytosol] | several | - | - | -
4-aminobutyrate/glutamate antiport, periplasmatic | 4-Aminobutanoate [cytosol] + L-glutamate [periplasm] <-> 4-Aminobutanoate [periplasm] + L-glutamate [cytosol] | several | - | - | -
4-Aminobenzoate diffusion extracellular to periplasm | 4-Aminobenzoate [extracellular space] <-> 4-Aminobenzoate [periplasm] | several | - | - | -
4-aminobenzoic acid transport via proton symport, periplasmatic | 4-Aminobenzoate [periplasm] + H+ [periplasm] -> 4-Aminobenzoate [cytosol] + H+ [cytosol] | several | - | - | -
4-Dehydroxytempol 1-O-Glucuronide diffusion extracellular to periplasm | 4-Dehydroxytempol 1-O-Glucuronide [extracellular space] <-> 4-Dehydroxytempol 1-O-Glucuronide [periplasm] | several | - | - | -
Glucuronate transport in via proton symport 4-Dehydroxytempol 1-O-Glucuronide, periplasmatic | 4-Dehydroxytempol 1-O-Glucuronide [periplasm] + H+ [periplasm] -> 4-Dehydroxytempol 1-O-Glucuronide [cytosol] + H+ [cytosol] | several | - | - | -
beta-glucuronidase reaction product export 4-Dehydroxytempol, periplasmatic | 4-Dehydroxytempol [cytosol] -> 4-Dehydroxytempol [periplasm] | several | - | - | -
4-Dehydroxytempol diffusion extracellular to periplasm | 4-Dehydroxytempol [extracellular space] <-> 4-Dehydroxytempol [periplasm] | several | - | - | -
4-OH-midazolam-glucuronide diffusion extracellular to periplasm | 4-OH-midazolam-glucuronide [extracellular space] <-> 4-OH-midazolam-glucuronide [periplasm] | several | - | - | -
Glucuronate transport in via proton symport 4-OH-midazolam-glucuronide, periplasmatic | 4-OH-midazolam-glucuronide [periplasm] + H+ [periplasm] -> 4-OH-midazolam-glucuronide [cytosol] + H+ [cytosol] | several | - | - | -
beta-glucuronidase reaction product export 4-OH-midazolam, periplasmatic | 4-OH-midazolam [cytosol] -> 4-OH-midazolam [periplasm] | several | - | - | -
4-OH-midazolam diffusion extracellular to periplasm | 4-OH-midazolam [extracellular space] <-> 4-OH-midazolam [periplasm] | several | - | - | -
4-Hydroxydiclofenac Glucuronide diffusion extracellular to periplasm | 4-Hydroxydiclofenac Glucuronide [extracellular space] <-> 4-Hydroxydiclofenac Glucuronide [periplasm] | several | - | - | -
Glucuronate transport in via proton symport 4-Hydroxydiclofenac Glucuronide, periplasmatic | 4-Hydroxydiclofenac Glucuronide [periplasm] + H+ [periplasm] -> 4-Hydroxydiclofenac Glucuronide [cytosol] + H+ [cytosol] | several | - | - | -
beta-glucuronidase reaction product export 4-Hydroxydiclofenac, periplasmatic | 4-Hydroxydiclofenac [cytosol] -> 4-Hydroxydiclofenac [periplasm] | several | - | - | -
4-Hydroxydiclofenac diffusion extracellular to periplasm | 4-Hydroxydiclofenac [extracellular space] <-> 4-Hydroxydiclofenac [periplasm] | several | - | - | -
4-Hydroxybenzyl Ketoprofen Glucuronide diffusion extracellular to periplasm | 4-Hydroxybenzyl Ketoprofen Glucuronide [extracellular space] <-> 4-Hydroxybenzyl Ketoprofen Glucuronide [periplasm] | several | - | - | -
Glucuronate transport in via proton symport 4-Hydroxybenzyl Ketoprofen Glucuronide, periplasmatic | 4-Hydroxybenzyl Ketoprofen Glucuronide [periplasm] + H+ [periplasm] -> 4-Hydroxybenzyl Ketoprofen Glucuronide [cytosol] + H+ [cytosol] | several | - | - | -
beta-glucuronidase reaction product export 4-Hydroxybenzyl Ketoprofen, periplasmatic | 4-Hydroxybenzyl Ketoprofen [cytosol] -> 4-Hydroxybenzyl Ketoprofen [periplasm] | several | - | - | -
4-Hydroxybenzyl Ketoprofen diffusion extracellular to periplasm | 4-Hydroxybenzyl Ketoprofen [extracellular space] <-> 4-Hydroxybenzyl Ketoprofen [periplasm] | several | - | - | -
4-Hydroxy Levamisole Glucuronide diffusion extracellular to periplasm | 4-Hydroxy Levamisole Glucuronide [extracellular space] <-> 4-Hydroxy Levamisole Glucuronide [periplasm] | several | - | - | -
Glucuronate transport in via proton symport 4-Hydroxy Levamisole Glucuronide, periplasmatic | 4-Hydroxy Levamisole Glucuronide [periplasm] + H+ [periplasm] -> 4-Hydroxy Levamisole Glucuronide [cytosol] + H+ [cytosol] | several | - | - | -
beta-glucuronidase reaction product export 4-Hydroxy Levamisole (M1), periplasmatic | 4-Hydroxy Levamisole (M1) [cytosol] -> 4-Hydroxy Levamisole (M1) [periplasm] | several | - | - | -
4-Hydroxy Levamisole (M1) diffusion extracellular to periplasm | 4-Hydroxy Levamisole (M1) [extracellular space] <-> 4-Hydroxy Levamisole (M1) [periplasm] | several | - | - | -
4-Hydroxymethamphetamine Glucuronide diffusion extracellular to periplasm | 4-Hydroxymethamphetamine Glucuronide [extracellular space] <-> 4-Hydroxymethamphetamine Glucuronide [periplasm] | several | - | - | -
Glucuronate transport in via proton symport 4-Hydroxymethamphetamine Glucuronide, periplasmatic | 4-Hydroxymethamphetamine Glucuronide [periplasm] + H+ [periplasm] -> 4-Hydroxymethamphetamine Glucuronide [cytosol] + H+ [cytosol] | several | - | - | -
beta-glucuronidase reaction product export 4-Hydroxymethamphetamine, periplasmatic | 4-Hydroxymethamphetamine [cytosol] -> 4-Hydroxymethamphetamine [periplasm] | several | - | - | -
4-Hydroxymethamphetamine diffusion extracellular to periplasm | 4-Hydroxymethamphetamine [extracellular space] <-> 4-Hydroxymethamphetamine [periplasm] | several | - | - | -
4-Hydroxypropranolol Glucuronide diffusion extracellular to periplasm | 4-Hydroxypropranolol Glucuronide [extracellular space] <-> 4-Hydroxypropranolol Glucuronide [periplasm] | several | - | - | -
Glucuronate transport in via proton symport 4-Hydroxypropranolol Glucuronide, periplasmatic | 4-Hydroxypropranolol Glucuronide [periplasm] + H+ [periplasm] -> 4-Hydroxypropranolol Glucuronide [cytosol] + H+ [cytosol] | several | - | - | -
beta-glucuronidase reaction product export 4-Hydroxypropanolol, periplasmatic | 4-Hydroxypropanolol [cytosol] -> 4-Hydroxypropanolol [periplasm] | several | - | - | -
4-Hydroxypropanolol diffusion extracellular to periplasm | 4-Hydroxypropanolol [extracellular space] <-> 4-Hydroxypropanolol [periplasm] | several | - | - | -
4-Hydroxy Triazolam Glucuronide diffusion extracellular to periplasm | 4-Hydroxy Triazolam Glucuronide [extracellular space] <-> 4-Hydroxy Triazolam Glucuronide [periplasm] | several | - | - | -
Glucuronate transport in via proton symport 4-Hydroxy Triazolam Glucuronide, periplasmatic | 4-Hydroxy Triazolam Glucuronide [periplasm] + H+ [periplasm] -> 4-Hydroxy Triazolam Glucuronide [cytosol] + H+ [cytosol] | several | - | - | -
beta-glucuronidase reaction product export 4-Hydroxytriazolam, periplasmatic | 4-Hydroxytriazolam [cytosol] -> 4-Hydroxytriazolam [periplasm] | several | - | - | -
4-Hydroxytriazolam diffusion extracellular to periplasm | 4-Hydroxytriazolam [extracellular space] <-> 4-Hydroxytriazolam [periplasm] | several | - | - | -
4-Hydroxyvoriconazole Glucuronide diffusion extracellular to periplasm | 4-Hydroxyvoriconazole Glucuronide [extracellular space] <-> 4-Hydroxyvoriconazole Glucuronide [periplasm] | several | - | - | -
Glucuronate transport in via proton symport 4-Hydroxyvoriconazole Glucuronide, periplasmatic | 4-Hydroxyvoriconazole Glucuronide [periplasm] + H+ [periplasm] -> 4-Hydroxyvoriconazole Glucuronide [cytosol] + H+ [cytosol] | several | - | - | -
beta-glucuronidase reaction product export 4-Hydroxyvoriconazole, periplasmatic | 4-Hydroxyvoriconazole [cytosol] -> 4-Hydroxyvoriconazole [periplasm] | several | - | - | -
4-Hydroxyvoriconazole diffusion extracellular to periplasm | 4-Hydroxyvoriconazole [extracellular space] <-> 4-Hydroxyvoriconazole [periplasm] | several | - | - | -
5-aminosalicylic acid (Mesalamine) diffusion extracellular to periplasm | 5-Aminosalicylic Acid (Mesalamine) [extracellular space] <-> 5-Aminosalicylic Acid (Mesalamine) [periplasm] | several | - | - | -
5-aminosalicylic acid permease, periplasmatic | 5-Aminosalicylic Acid (Mesalamine) [periplasm] <-> 5-Aminosalicylic Acid (Mesalamine) [cytosol] | several | - | - | -
5-Fluorouracil diffusion extracellular to periplasm | 5-Fluorouracil [extracellular space] <-> 5-Fluorouracil [periplasm] | several | - | - | -
5-Fluorouracil transport via Faciliated Diffusion, periplasmatic | 5-Fluorouracil [periplasm] <-> 5-Fluorouracil [cytosol] | several | - | - | -
5-Methyltetrahydrofolate diffusion extracellular to periplasm | 5-Methyltetrahydrofolate [extracellular space] <-> 5-Methyltetrahydrofolate [periplasm] | several | - | - | -
5-hydroxy-fluvastatin-glucuronide diffusion extracellular to periplasm | 5-hydroxy-fluvastatin-glucuronide [extracellular space] <-> 5-hydroxy-fluvastatin-glucuronide [periplasm] | several | - | - | -
Glucuronate transport in via proton symport 5-hydroxy-fluvastatin-glucuronide, periplasmatic | 5-hydroxy-fluvastatin-glucuronide [periplasm] + H+ [periplasm] -> 5-hydroxy-fluvastatin-glucuronide [cytosol] + H+ [cytosol] | several | - | - | -
beta-glucuronidase reaction product export 5-hydroxy-fluvastatin, periplasmatic | 5-hydroxy-fluvastatin [cytosol] -> 5-hydroxy-fluvastatin [periplasm] | several | - | - | -
5-hydroxy-fluvastatin diffusion extracellular to periplasm | 5-hydroxy-fluvastatin [extracellular space] <-> 5-hydroxy-fluvastatin [periplasm] | several | - | - | -
5-Hydroxy-Sulfapyridine-O-Glucuronide diffusion extracellular to periplasm | 5-Hydroxy-Sulfapyridine-O-Glucuronide [extracellular space] <-> 5-Hydroxy-Sulfapyridine-O-Glucuronide [periplasm] | several | - | - | -
Glucuronate transport in via proton symport 5-Hydroxy-Sulfapyridine-O-Glucuronide, periplasmatic | 5-Hydroxy-Sulfapyridine-O-Glucuronide [periplasm] + H+ [periplasm] -> 5-Hydroxy-Sulfapyridine-O-Glucuronide [cytosol] + H+ [cytosol] | several | - | - | -
beta-glucuronidase reaction product export 5-Hydroxy-Sulfapyridine, periplasmatic | 5-Hydroxy-Sulfapyridine [cytosol] -> 5-Hydroxy-Sulfapyridine [periplasm] | several | - | - | -
5-Hydroxy-Sulfapyridine diffusion extracellular to periplasm | 5-Hydroxy-Sulfapyridine [extracellular space] <-> 5-Hydroxy-Sulfapyridine [periplasm] | several | - | - | -
6-beta-OH-gliclazide-glucuronide diffusion extracellular to periplasm | 6-beta-OH-gliclazide-glucuronide [extracellular space] <-> 6-beta-OH-gliclazide-glucuronide [periplasm] | several | - | - | -
Glucuronate transport in via proton symport 6-beta-OH-gliclazide-glucuronide, periplasmatic | 6-beta-OH-gliclazide-glucuronide [periplasm] + H+ [periplasm] -> 6-beta-OH-gliclazide-glucuronide [cytosol] + H+ [cytosol] | several | - | - | -
beta-glucuronidase reaction product export 6-beta-OH-gliclazide, periplasmatic | 6-beta-OH-gliclazide [cytosol] -> 6-beta-OH-gliclazide [periplasm] | several | - | - | -
6-beta-OH-gliclazide diffusion extracellular to periplasm | 6-beta-OH-gliclazide [extracellular space] <-> 6-beta-OH-gliclazide [periplasm] | several | - | - | -
6-hydroxy-fluvastatin-glucuronide diffusion extracellular to periplasm | 6-hydroxy-fluvastatin-glucuronide [extracellular space] <-> 6-hydroxy-fluvastatin-glucuronide [periplasm] | several | - | - | -
Glucuronate transport in via proton symport 6-hydroxy-fluvastatin-glucuronide, periplasmatic | 6-hydroxy-fluvastatin-glucuronide [periplasm] + H+ [periplasm] -> 6-hydroxy-fluvastatin-glucuronide [cytosol] + H+ [cytosol] | several | - | - | -
beta-glucuronidase reaction product export 6-hydroxy-fluvastatin, periplasmatic | 6-hydroxy-fluvastatin [cytosol] -> 6-hydroxy-fluvastatin [periplasm] | several | - | - | -
6-hydroxy-fluvastatin diffusion extracellular to periplasm | 6-hydroxy-fluvastatin [extracellular space] <-> 6-hydroxy-fluvastatin [periplasm] | several | - | - | -
7-Aminoclonazepam diffusion extracellular to periplasm | 7-Aminoclonazepam [extracellular space] <-> 7-Aminoclonazepam [periplasm] | several | - | - | -
7-beta-OH-gliclazide-glucuronide diffusion extracellular to periplasm | 7-beta-OH-gliclazide-glucuronide [extracellular space] <-> 7-beta-OH-gliclazide-glucuronide [periplasm] | several | - | - | -
Glucuronate transport in via proton symport (in),7-beta-OH-gliclazide-glucuronide, periplasmatic | 7-beta-OH-gliclazide-glucuronide [periplasm] + H+ [periplasm] -> 7-beta-OH-gliclazide-glucuronide [cytosol] + H+ [cytosol] | several | - | - | -
beta-glucuronidase reaction product export,7-beta-OH-gliclazide, periplasmatic | 7-beta-OH-gliclazide [cytosol] -> 7-beta-OH-gliclazide [periplasm] | several | - | - | -
7-beta-OH-gliclazide diffusion extracellular to periplasm | 7-beta-OH-gliclazide [extracellular space] <-> 7-beta-OH-gliclazide [periplasm] | several | - | - | -
7-Dehydrochenodeoxycholate diffusion extracellular to periplasm | 7-Dehydrochenodeoxycholate [extracellular space] <-> 7-Dehydrochenodeoxycholate [periplasm] | several | - | - | -
3alpha,12alpha-Dihydroxy-7-oxo-5beta-cholanate diffusion extracellular to periplasm | 3alpha,12alpha-Dihydroxy-7-oxo-5beta-cholanate [extracellular space] <-> 3alpha,12alpha-Dihydroxy-7-oxo-5beta-cholanate [periplasm] | several | - | - | -
Bile acid transport, 7-Dehydrocholate, periplasmatic | 3alpha,12alpha-Dihydroxy-7-oxo-5beta-cholanate [periplasm] + H+ [periplasm] <-> 3alpha,12alpha-Dihydroxy-7-oxo-5beta-cholanate [cytosol] + H+ [cytosol] | several | - | - | -
7-hydroxy-Efavirenz Glucuronide diffusion extracellular to periplasm | 7-hydroxy-Efavirenz Glucuronide [extracellular space] <-> 7-hydroxy-Efavirenz Glucuronide [periplasm] | several | - | - | -
Glucuronate transport in via proton symport 7-hydroxy-Efavirenz Glucuronide, periplasmatic | 7-hydroxy-Efavirenz Glucuronide [periplasm] + H+ [periplasm] -> 7-hydroxy-Efavirenz Glucuronide [cytosol] + H+ [cytosol] | several | - | - | -
beta-glucuronidase reaction product export 7-hydroxy-Efavirenz, periplasmatic | 7-hydroxy-Efavirenz [cytosol] -> 7-hydroxy-Efavirenz [periplasm] | several | - | - | -
7-hydroxy-Efavirenz diffusion extracellular to periplasm | 7-hydroxy-Efavirenz [extracellular space] <-> 7-hydroxy-Efavirenz [periplasm] | several | - | - | -
8,14-Dihydroxyefavirenz Glucuronide diffusion extracellular to periplasm | 8,14-Dihydroxyefavirenz Glucuronide [extracellular space] <-> 8,14-Dihydroxyefavirenz Glucuronide [periplasm] | several | - | - | -
Glucuronate transport in via proton symport 8 14-Dihydroxyefavirenz Glucuronide, periplasmatic | 8,14-Dihydroxyefavirenz Glucuronide [periplasm] + H+ [periplasm] -> 8,14-Dihydroxyefavirenz Glucuronide [cytosol] + H+ [cytosol] | several | - | - | -
beta-glucuronidase reaction product export 8 14-Dihydroxyefavirenz, periplasmatic | 8,14-Dihydroxyefavirenz [cytosol] -> 8,14-Dihydroxyefavirenz [periplasm] | several | - | - | -
8,14-Dihydroxyefavirenz diffusion extracellular to periplasm | 8,14-Dihydroxyefavirenz [extracellular space] <-> 8,14-Dihydroxyefavirenz [periplasm] | several | - | - | -
8-hydroxy-Efavirenz Glucuronide diffusion extracellular to periplasm | 8-hydroxy-Efavirenz Glucuronide [extracellular space] <-> 8-hydroxy-Efavirenz Glucuronide [periplasm] | several | - | - | -
Glucuronate transport in via proton symport 8-hydroxy-Efavirenz Glucuronide, periplasmatic | 8-hydroxy-Efavirenz Glucuronide [periplasm] + H+ [periplasm] -> 8-hydroxy-Efavirenz Glucuronide [cytosol] + H+ [cytosol] | several | - | - | -
beta-glucuronidase reaction product export 8-hydroxy-Efavirenz, periplasmatic | 8-hydroxy-Efavirenz [cytosol] -> 8-hydroxy-Efavirenz [periplasm] | several | - | - | -
8-hydroxy-Efavirenz diffusion extracellular to periplasm | 8-hydroxy-Efavirenz [extracellular space] <-> 8-hydroxy-Efavirenz [periplasm] | several | - | - | -
N-Acetyl-5-Aminosalicylic Acid permease, periplasmatic | N-Acetyl-5-Aminosalicylic Acid [cytosol] <-> N-Acetyl-5-Aminosalicylic Acid [periplasm] | several | - | - | -
N-Acetyl-5-Aminosalicylic Acid diffusion extracellular to periplasm | N-Acetyl-5-Aminosalicylic Acid [extracellular space] <-> N-Acetyl-5-Aminosalicylic Acid [periplasm] | several | - | - | -
acetoacetate diffusion extracellular to periplasm | Acetoacetate [extracellular space] <-> Acetoacetate [periplasm] | several | - | - | -
Acetoacetate Transport via Proton Symport, periplasmatic | Acetoacetate [periplasm] + H+ [periplasm] <-> Acetoacetate [cytosol] + H+ [cytosol] | several | - | - | -
acetaldehyde diffusion extracellular to periplasm | Acetaldehyde [extracellular space] <-> Acetaldehyde [periplasm] | several | - | - | -
Acetaldehyde Reversible Transport, periplasmatic | Acetaldehyde [periplasm] <-> Acetaldehyde [cytosol] | several | - | - | -
N-acetyl-D-glucosamine diffusion extracellular to periplasm | N-acetyl-D-glucosamine [extracellular space] <-> N-acetyl-D-glucosamine [periplasm] | several | - | - | -
N-Acetyl-D-glucosamine transport via PEP:Pyr PTS, periplasmatic | N-acetyl-D-glucosamine [periplasm] + Phosphoenolpyruvate [cytosol] -> N-acetyl-D-glucosamine 6-phosphate(2-) [cytosol] + Pyruvate [cytosol] | several | - | - | -
N-Acetylisoniazid permease, periplasmatic | N-Acetylisoniazid [cytosol] <-> N-Acetylisoniazid [periplasm] | several | - | - | -
N-Acetylisoniazid diffusion extracellular to periplasm | N-Acetylisoniazid [extracellular space] <-> N-Acetylisoniazid [periplasm] | several | - | - | -
Acetaminophen glucuronide diffusion extracellular to periplasm | Acetaminophen glucuronide [extracellular space] <-> Acetaminophen glucuronide [periplasm] | several | - | - | -
Glucuronate transport in via proton symport Acetaminophen glucuronide, periplasmatic | Acetaminophen glucuronide [periplasm] + H+ [periplasm] -> Acetaminophen glucuronide [cytosol] + H+ [cytosol] | several | - | - | -
Acetaminophen Glucuronide diffusion extracellular to periplasm | Acetaminophen Glucuronide [extracellular space] <-> Acetaminophen Glucuronide [periplasm] | several | - | - | -
Glucuronate transport in via proton symport Acetaminophen Glucuronide, periplasmatic | Acetaminophen Glucuronide [periplasm] + H+ [periplasm] -> Acetaminophen Glucuronide [cytosol] + H+ [cytosol] | several | - | - | -
beta-glucuronidase reaction product export Acetaminophen, periplasmatic | acetaminophen/ paracetamol [cytosol] -> acetaminophen/ paracetamol [periplasm] | several | - | - | -
acetaminophen/ paracetamol diffusion extracellular to periplasm | acetaminophen/ paracetamol [extracellular space] <-> acetaminophen/ paracetamol [periplasm] | several | - | - | -
Acetyl 4-Aminobenzoylglycine Glucuronide diffusion extracellular to periplasm | Acetyl 4-Aminobenzoylglycine Glucuronide [extracellular space] <-> Acetyl 4-Aminobenzoylglycine Glucuronide [periplasm] | several | - | - | -
Glucuronate transport in via proton symport Acetyl 4-Aminobenzoylglycine Glucuronide, periplasmatic | Acetyl 4-Aminobenzoylglycine Glucuronide [periplasm] + H+ [periplasm] -> Acetyl 4-Aminobenzoylglycine Glucuronide [cytosol] + H+ [cytosol] | several | - | - | -
beta-glucuronidase reaction product export Acetyl 4-Aminobenzoylglycine, periplasmatic | Acetyl 4-Aminobenzoylglycine [cytosol] -> Acetyl 4-Aminobenzoylglycine [periplasm] | several | - | - | -
Acetyl 4-Aminobenzoylglycine diffusion extracellular to periplasm | Acetyl 4-Aminobenzoylglycine [extracellular space] <-> Acetyl 4-Aminobenzoylglycine [periplasm] | several | - | - | -
acetate diffusion extracellular to periplasm | Acetate [extracellular space] <-> Acetate [periplasm] | several | - | - | -
acetate transporter, periplasmatic | Acetate [periplasm] <-> Acetate [cytosol] | several | - | - | -
Adenosine diffusion extracellular to periplasm | Adenosine [extracellular space] <-> Adenosine [periplasm] | several | - | - | -
Adenosine Transport Cnt3, periplasmatic | Adenosine [periplasm] + H+ [periplasm] <-> Adenosine [cytosol] + H+ [cytosol] | several | - | - | -
Adenosylcobalamin diffusion extracellular to periplasm | Adenosylcobalamin [extracellular space] <-> Adenosylcobalamin [periplasm] | several | - | - | -
Adenosylcobalamin transport via ABC system, periplasmatic | Adenosylcobalamin [periplasm] + ATP [cytosol] + H2O [cytosol] -> Adenosylcobalamin [cytosol] + ADP [cytosol] + H+ [cytosol] + phosphate [cytosol] | several | - | - | -
Release of B12 by SIMPle Diffusion, periplasmatic | Adenosylcobalamin [cytosol] -> Adenosylcobalamin [periplasm] | several | - | - | -